JX_bin_13_pep (JianfengLiu1/Biohydrogen_GEMs_iMeta): Pyruvate metabolism
Organism: an organism or community that the file does not name
7 reactions and 8 genes.
The model file names no subsystems; reactions are grouped by the subsystem or pathway that their identifiers have in BiGG, VMH, KEGG or MetaCyc, so a group may be only a fragment of its pathway.

1. Acetate kinase, EC 2.7.2.1, 2.7.2.15
   Acetate + ATP <=> Acetyl phosphate + ADP  (cytosol)
   Genes: JX_bin_13_GM000831

2. Phosphotransacetylase, EC 2.3.1.8
   Acetyl-CoA + Phosphate <=> Acetyl phosphate + CoA  (cytosol)
   Genes: JX_bin_13_GM000830

3. D-lactate dehydrogenase, EC 1.1.1.28
   D-Lactate + NAD+ <=> H+ + NADH + Pyruvate  (cytosol)
   Genes: JX_bin_13_GM000326

4. Pyruvate formate lyase, EC 2.3.1.54
   CoA + Pyruvate => Acetyl-CoA + Formate  (cytosol)
   Genes: JX_bin_13_GM000851 or JX_bin_13_GM000852 or (JX_bin_13_GM000851 and JX_bin_13_GM000852)

5. Sodium transport out via ABC system, EC 3.6.3.15, 3.6.3.7
   ATP [cytosol] + H2O [cytosol] + Sodium [cytosol] => ADP [cytosol] + H+ [cytosol] + Sodium [extracellular space] + Phosphate [cytosol]
   Genes: JX_bin_13_GM001249

6. Oxaloacetate decarboxylase, EC 1.1.1.38, 1.1.1.40, 4.1.1.3
   H+ + Oxaloacetate => CO2 + Pyruvate  (cytosol)
   Genes: JX_bin_13_GM000198 or JX_bin_13_GM001086

7. Oxaloacetate decarboxylase sodium pump
   H+ [cytosol] + 2 Sodium [cytosol] + Oxaloacetate [cytosol] => CO2 [cytosol] + 2 Sodium [periplasm] + Pyruvate [cytosol]
   Genes: JX_bin_13_GM000198

Genes: JX_bin_13_GM000831, JX_bin_13_GM000326, JX_bin_13_GM001249, JX_bin_13_GM000198, JX_bin_13_GM001086, JX_bin_13_GM000851, JX_bin_13_GM000852, JX_bin_13_GM000830